beta-Alanine metabolism in Saccharomyces cerevisiae S288C
Subsystem of wMC1 (hongzhonglu/digital_cell_course), a genome-scale metabolic model of Saccharomyces cerevisiae S288C. It holds 18 reactions and 12 genes.
The model file names no subsystems; reactions are grouped by the subsystem or pathway that their identifiers have in BiGG, VMH, KEGG or MetaCyc, so a group may be only a fragment of its pathway.

1. aldehyde dehydrogenase (acetaldehyde, NADP) (No1)
   acetaldehyde + H2O + NADP(+) + 1.26263e-05 prot_P54115 → acetate + 2 H+ + NADPH  (cytoplasm)
   Genes: ALD6 [YPL061W]

2. aldehyde dehydrogenase (acetylaldehyde, NAD) (No1)
   acetaldehyde [mitochondrion] + H2O [mitochondrion] + NAD [mitochondrion] + 7.73754e-06 prot_P46367 [cytoplasm] → acetate [mitochondrion] + 2 H+ [mitochondrion] + NADH [mitochondrion]
   Genes: ALD4 [YOR374W]

3. aldehyde dehydrogenase (acetylaldehyde, NADP) (arm)
   acetaldehyde + H2O + NADP(+) → pmet_r_0175  (mitochondrion)
   Genes: ALD5 [YER073W] or ALD4 [YOR374W]

4. aldehyde dehydrogenase (indole-3-acetaldehyde, NAD) (No1)
   H2O [mitochondrion] + indol-3-ylacetaldehyde [mitochondrion] + NAD [mitochondrion] + 3.90851e-06 prot_P46367 [cytoplasm] → 2 H+ [mitochondrion] + indole-3-acetate [mitochondrion] + NADH [mitochondrion]
   Genes: ALD4 [YOR374W]

5. aldehyde dehydrogenase (indole-3-acetaldehyde, NADP) (No1)
   H2O + indol-3-ylacetaldehyde + NADP(+) + 1.26263e-05 prot_P54115 → 2 H+ + indole-3-acetate + NADPH  (cytoplasm)
   Genes: ALD6 [YPL061W]

6. aldehyde dehydrogenase (indole-3-acetaldehyde, NADP) (arm)
   H2O + indol-3-ylacetaldehyde + NADP(+) → pmet_r_0178  (mitochondrion)
   Genes: ALD5 [YER073W] or ALD4 [YOR374W]

7. aldehyde dehydrogenase (phenylacetaldehyde, NAD) (arm)
   H2O + NAD + phenylacetaldehyde → pmet_r_0185  (cytoplasm)
   Genes: ALD3 [YMR169C] or ALD2 [YMR170C]

8. Aminobutyraldehyde dehydrogenase (No1)
   4-aminobutanal [mitochondrion] + H2O [mitochondrion] + NAD [mitochondrion] + 3.90851e-06 prot_P46367 [cytoplasm] → gamma-aminobutyrate [mitochondrion] + 2 H+ [mitochondrion] + NADH [mitochondrion]
   Genes: ALD4 [YOR374W]

9. pantothenate synthase (No1)
   (R)-pantoate + ATP + beta-alanine + 0.00173611 prot_P40459 → (R)-pantothenate + AMP + diphosphate + H+  (cytoplasm)
   Genes: PAN6 [YIL145C]

10. poylamine oxidase (No1)
   H2O + N(1)-acetylspermine + oxygen + 7.12251e-06 prot_P50264 → 3-aminopropanal + hydrogen peroxide + N(1)-acetylspermidine  (cytoplasm)
   Genes: FMS1 [YMR020W]

11. aldehyde dehydrogenase (3-aminopropanal, NAD) (arm)
   3-aminopropanal + H2O + NAD → pmet_r_0172  (cytoplasm)
   Genes: HFD1 [YMR110C] or ALD3 [YMR169C] or ALD2 [YMR170C]

12. polyamine oxidase (No1)
   H2O + N(1)-acetylspermidine + oxygen + 7.12251e-06 prot_P50264 → 3-aminopropanal + hydrogen peroxide + N-acetylputrescine  (cytoplasm)
   Genes: FMS1 [YMR020W]

13. spermidine synthase (No1)
   putrescine + S-adenosylmethioninamine + 0.000146199 prot_Q12074 → 5'-S-methyl-5'-thioadenosine + H+ + spermidine  (cytoplasm)
   Genes: SPE3 [YPR069C]

14. spermine synthase (No1)
   S-adenosylmethioninamine + spermidine + 8.68056e-06 prot_Q12455 → 5'-S-methyl-5'-thioadenosine + H+ + spermine  (cytoplasm)
   Genes: SPE4 [YLR146C]

15. poylamine oxidase (No1)
   H2O + oxygen + spermine + 7.12251e-06 prot_P50264 → 3-aminopropanal + hydrogen peroxide + spermidine  (cytoplasm)
   Genes: FMS1 [YMR020W]

16. acetaldehyde dehydrogenase (arm)
   acetaldehyde + H2O + NAD → pmet_r_2116  (cytoplasm)
   Genes: HFD1 [YMR110C] or ALD2 [YMR170C] or ALD5 [YER073W] or ALD4 [YOR374W]

17. 4-aminobutyrate transaminase (No1)
   2-oxoglutarate + gamma-aminobutyrate + 1.80375e-05 prot_P17649 → L-glutamate + succinic semialdehyde  (cytoplasm)
   Genes: UGA1 [YGR019W]

18. glutamate decarboxylase (No1)
   H+ + L-glutamate + 4.68744e-06 prot_Q04792 → CO2 + gamma-aminobutyrate  (cytoplasm)
   Genes: GAD1 [YMR250W]